AC (cumbof/muODE): sulfolactate degradation III
Organism: an organism or community that the file does not name
7 reactions and 4 genes.

reaction | equation | compartment | EC | gene rule | PMID
L-Aspartate:2-oxoglutarate aminotransferase | 2-Oxoglutarate + L-Aspartate <-> L-Glutamate + Oxaloacetate | cytosol | 2.6.1.1, 2.6.1.57, 2.6.1.27 | CP102254_1_1375 or CP102254_1_2541 or CP102254_1_405 or CP102254_1_563 | -
L-Phenylalanine:2-oxoglutarate aminotransferase | 2-Oxoglutarate + L-Phenylalanine <-> L-Glutamate + Phenylpyruvate | cytosol | 2.6.1.1, 2.6.1.57, 2.6.1.27 | CP102254_1_1375 or CP102254_1_2541 or CP102254_1_405 or CP102254_1_563 | -
L-Tyrosine:2-oxoglutarate aminotransferase | 2-Oxoglutarate + L-Tyrosine <-> L-Glutamate + p-hydroxyphenylpyruvate | cytosol | 2.6.1.1, 2.6.1.57, 2.6.1.27 | CP102254_1_1375 or CP102254_1_2541 or CP102254_1_405 or CP102254_1_563 | -
L-Cysteine:2-oxoglutarate aminotransferase | 2-Oxoglutarate + L-Cysteine <-> L-Glutamate + Mercaptopyruvate | cytosol | 2.6.1.1, 2.6.1.57, 2.6.1.27 | CP102254_1_1375 or CP102254_1_2541 or CP102254_1_405 or CP102254_1_563 | -
L-Cysteate:2-oxoglutarate aminotransferase | 2-Oxoglutarate + L-Cysteate <-> L-Glutamate + 3-Sulfopyruvate | cytosol | 2.6.1.1, 2.6.1.57, 2.6.1.27 | CP102254_1_1375 or CP102254_1_2541 or CP102254_1_405 or CP102254_1_563 | -
3-Sulfino-L-alanine:2-oxoglutarate aminotransferase | 2-Oxoglutarate + 3-Sulfinoalanine <-> L-Glutamate + 3-Sulfinopyruvate | cytosol | 2.6.1.1, 2.6.1.57, 2.6.1.27 | CP102254_1_1375 or CP102254_1_2541 or CP102254_1_405 or CP102254_1_563 | -
L-erythro-4-Hydroxyglutamate:2-oxoglutarate aminotransferase | 2-Oxoglutarate + (2S,4R)-2-amino-4-hydroxypentanedioate <-> L-Glutamate + (2R)-2-hydroxy-4-oxopentanedioate | cytosol | 2.6.1.1, 2.6.1.57, 2.6.1.27 | CP102254_1_1375 or CP102254_1_2541 or CP102254_1_405 or CP102254_1_563 | -